Purine and Pyrimidine Biosynthesis in Limosilactobacillus reuteri
Subsystem of Lreu_20_2 (Lactobacillus_reuteri_MM41A_GEM), a genome-scale metabolic model of Limosilactobacillus reuteri. It holds 22 reactions and 36 genes.
The model file names no subsystems; reactions are grouped by the subsystem or pathway that their identifiers have in BiGG, VMH, KEGG or MetaCyc, so a group may be only a fragment of its pathway.

1. Phosphoribosylaminoimidazole carboxylase (mutase rxn), EC 5.4.99.18
   5-amino-1-(5-phospho-D-ribosyl)imidazole-4-carboxylate <-> 5-phosphoribosyl-5-carboxyaminoimidazole  (cytosol)
   Genes: LRLP16767_RS06000

2. Aspartate carbamoyltransferase, EC 2.1.3.2
   L-Aspartate + Carbamoyl phosphate -> N-Carbamoyl-L-aspartate + H+ + Phosphate  (cytosol)
   Genes: (b4244_missing and LRLP16767_RS03730) or LRLP16767_RS03730

3. Dihydroorotase, EC 3.5.2.3
   (S)-Dihydroorotate + H2O <-> N-Carbamoyl-L-aspartate + H+  (cytosol)
   Genes: LRLP16767_RS03725

4. CTP synthase (glutamine), EC 6.3.4.2
   ATP + L-Glutamine + H2O + UTP -> ADP + CTP + L-Glutamate + 2 H+ + Phosphate  (cytosol)
   Genes: LRLP16767_RS02455 or LRLP16767_RS05255

5. Dihydoorotic acid dehydrogenase  irreversible, EC 1.3.99.11
   (S)-Dihydroorotate + O2 <-> Hydrogen peroxide + Orotate  (cytosol)
   Genes: (LLMG_RS05610_missing and LRLP16767_RS03720) or LLMG_RS04850_missing

6. Orotate phosphoribosyltransferase, EC 2.4.2.10
   Orotidine 5'-phosphate + Diphosphate <-> Orotate + 5-Phospho-alpha-D-ribose 1-diphosphate  (cytosol)
   Genes: LRLP16767_RS03710

7. Glutamine phosphoribosyldiphosphate amidotransferase, EC 2.4.2.14
   L-Glutamine + H2O + 5-Phospho-alpha-D-ribose 1-diphosphate -> L-Glutamate + Diphosphate + 5-Phospho-beta-D-ribosylamine  (cytosol)
   Genes: LRLP16767_RS05965

8. Phosphoribosylglycinamide synthase, EC 6.3.4.13
   ATP + Glycine + 5-Phospho-beta-D-ribosylamine -> ADP + N1-(5-Phospho-D-ribosyl)glycinamide + H+ + Phosphate  (cytosol)
   Genes: LRLP16767_RS05950

9. Orotidine-5'-phosphate decarboxylase, EC 4.1.1.23
   H+ + Orotidine 5'-phosphate -> CO2 + UMP  (cytosol)
   Genes: LRLP16767_RS03715

10. Phosphoribosylaminoimidazolesuccinocarboxamide synthase, EC 6.3.2.6
   5-amino-1-(5-phospho-D-ribosyl)imidazole-4-carboxylate + L-Aspartate + ATP <-> (S)-2-[5-Amino-1-(5-phospho-D-ribosyl)imidazole-4-carboxamido]succinate + ADP + H+ + Phosphate  (cytosol)
   Genes: LRLP16767_RS05985

11. Adenylosuccinate lyase, EC 4.3.2.2
   (S)-2-[5-Amino-1-(5-phospho-D-ribosyl)imidazole-4-carboxamido]succinate -> 5-Amino-1-(5-Phospho-D-ribosyl)imidazole-4-carboxamide + Fumarate  (cytosol)
   Genes: LRLP16767_RS05990

12. phosphoribosylformylglycinamidine synthase, EC 6.3.5.3
   ATP + N2-Formyl-N1-(5-phospho-D-ribosyl)glycinamide + L-Glutamine + H2O -> ADP + 2-(Formamido)-N1-(5-phospho-D-ribosyl)acetamidine + L-Glutamate + 2 H+ + Phosphate  (cytosol)
   Genes: LRLP16767_RS05970 and LRLP16767_RS05975 and lp_2726_missing

13. Phosphoribosylaminoimidazole synthetase, EC 6.3.3.1
   ATP + 2-(Formamido)-N1-(5-phospho-D-ribosyl)acetamidine -> ADP + 5-amino-1-(5-phospho-D-ribosyl)imidazole + H+ + Phosphate  (cytosol)
   Genes: LRLP16767_RS05960

14. Phosphoribosylaminoimidazole carboxylase, EC 6.3.4.18
   5-amino-1-(5-phospho-D-ribosyl)imidazole + ATP + Bicarbonate -> 5-phosphoribosyl-5-carboxyaminoimidazole + ADP + H+ + Phosphate  (cytosol)
   Genes: LRLP16767_RS05995

15. YUMP synthetase
   Alpha-D-Ribose 5-phosphate + Uracil <-> H2O + Pseudouridine 5 phosphate  (cytosol)
   Genes: (LRLP16767_RS00550 or LRLP16767_RS05875 or llmg_2518_missing or LRLP16767_RS11200 or LRLP16767_RS02665 or LRLP16767_RS05555 or LRLP16767_RS03500) or (LRLP16767_RS02665 or LRLP16767_RS05555 or LRLP16767_RS00550 or LRLP16767_RS03500 or LRLP16767_RS00145 or lp_1319_missing or LRLP16767_RS05875 or LRLP16767_RS11200)

16. Adenylsuccinate lyase, EC 4.3.2.2
   N6-(1,2-Dicarboxyethyl)-AMP -> AMP + Fumarate  (cytosol)
   Genes: LRLP16767_RS05990

17. Adenylosuccinate synthase, EC 6.3.4.4
   L-Aspartate + GTP + IMP -> N6-(1,2-Dicarboxyethyl)-AMP + GDP + 2 H+ + Phosphate  (cytosol)
   Genes: LRLP16767_RS03385

18. Guanylate kinase  GMPdATP, EC 2.7.4.8
   DATP + GMP <-> DADP + GDP  (cytosol)
   Genes: LRLP16767_RS03075 or LRLP16767_RS06405

19. GMP reductase, EC 1.7.1.7
   GMP + 2 H+ + NADPH -> IMP + NADP+ + Ammonium  (cytosol)
   Genes: LRLP16767_RS03380

20. IMP dehydrogenase, EC 1.1.1.205
   H2O + IMP + NAD+ -> H+ + NADH + Xanthosine 5'-phosphate  (cytosol)
   Genes: LRLP16767_RS03760

21. GMP synthase, EC 6.3.5.2
   ATP + Ammonium + Xanthosine 5'-phosphate -> AMP + GMP + 2 H+ + Diphosphate  (cytosol)
   Genes: LRLP16767_RS07915

22. GMP synthase, EC 6.3.5.2
   ATP + L-Glutamine + H2O + Xanthosine 5'-phosphate -> AMP + L-Glutamate + GMP + 2 H+ + Diphosphate  (cytosol)
   Genes: LRLP16767_RS07915 or LRLP16767_RS06815